84521.17 (emmamglass/ProbioticsAndWomensHealth): Galactose metabolism
Organism: Dolosicoccus paucivorans
10 reactions and 13 genes.
The model file names no subsystems; reactions are grouped by the subsystem or pathway that their identifiers have in BiGG, VMH, KEGG or MetaCyc, so a group may be only a fragment of its pathway.
Identifiers like aur:HMPREF9243_0249 are KEGG genes, often of other species, which seem to stand in for this genome's matching genes.

reaction | equation | compartment | EC | gene rule | PMID
rxn06934_c: Protein-N(pai)-phosphohistidine:sugar N(pai)-phosphotransferase | Dulcose + Protein N-pros-phosphohistidine <=> Galactitol 1-phosphate + Protein histidine | cytosol | 2.7.1.69 | aur:HMPREF9243_0249 or laca:LAC1533_1953 or auh:AWM75_07905 or auh:AWM75_07900 | -
rxn15728_c: Protein-N(pai)-phosphohistidine:N-Acetyl-D-galactosamine N(pai)-phosphotransferase | N-Acetyl-beta-D-galactosamine + Protein N-pros-phosphohistidine <=> N-Acetyl-D-galactosamine 6-phosphate + Protein histidine | cytosol | 2.7.1.69 | adc:FOC79_09100 | -
rxn33488_c: Sucrose Alpha-Glucohydrolase | H2O + Sucrose <=> D-Fructose + ALPHA-D-GLUCOSE | cytosol | 3.2.1.10, 3.2.1.20, 3.2.1.26 | gwc:GWCH70_0704 or kpj:N559_3834 or vte:BHY08_02235 or efau:EFAU085_p2059 or dpm:FNV33_05750 | -
rxn33560_c: Stachyose Fructohydrolase | Stachyose + H2O <=> Manninotriose + D-Fructose | cytosol | 3.2.1.26 | kpj:N559_3834 or vte:BHY08_02235 or efau:EFAU085_p2059 or dpm:FNV33_05750 | -
rxn31954_c: Raffinose Fructohydrolase | Melitose + H2O <=> Melibiose + D-Fructose | cytosol | 3.2.1.26 | kpj:N559_3834 or vte:BHY08_02235 or efau:EFAU085_p2059 or dpm:FNV33_05750 | -
rxn32803_c: CTP:D-Tagatose 6-phosphate 1-phosphotransferase | D-Tagatose 6-phosphate + CTP <=> D-Tagatose 1,6-biphosphate + H+ + CDP | cytosol | 2.7.1.11 | abae:CL176_07525 or bsm:BSM4216_2859 | -
rxn32571_c: ITP:D-Tagatose 6-phosphate 1-phosphotransferase | ITP + D-Tagatose 6-phosphate <=> IDP + H+ + D-Tagatose 1,6-biphosphate | cytosol | 2.7.1.11 | abae:CL176_07525 or bsm:BSM4216_2859 | -
rxn32492_c: UTP:D-Tagatose 6-phosphate 1-phosphotransferase | UTP + D-Tagatose 6-phosphate <=> UDP + H+ + D-Tagatose 1,6-biphosphate | cytosol | 2.7.1.11 | abae:CL176_07525 or bsm:BSM4216_2859 | -
rxn33087_c: ATP:D-tagatose-6-phosphate 1-phosphotransferase | ATP + D-Tagatose 6-phosphate <=> ADP + H+ + D-Tagatose 1,6-biphosphate | cytosol | 2.7.1.11, 2.7.1.144, 2.7.1.56 | abae:CL176_07525 or bsm:BSM4216_2859 | -
rxn38829_c: 4-epimerase | UDP-glucose <=> UDP-galactose | cytosol | 5.1.3.2 | jda:BW727_100247 | -

Genes: aur:HMPREF9243_0249, laca:LAC1533_1953, auh:AWM75_07905, auh:AWM75_07900, gwc:GWCH70_0704, kpj:N559_3834, vte:BHY08_02235, efau:EFAU085_p2059, dpm:FNV33_05750, adc:FOC79_09100, abae:CL176_07525, bsm:BSM4216_2859, jda:BW727_100247